SRR9222511.asm1 (Gibbons-Lab/2021_microbiome_course_data): Purine metabolism
Organism: an organism or community that the file does not name
10 reactions and 6 genes.
The model file names no subsystems; reactions are grouped by the subsystem or pathway that their identifiers have in BiGG, VMH, KEGG or MetaCyc, so a group may be only a fragment of its pathway.

- DGDP + H+ + Phosphoenolpyruvate => DGTP + Pyruvate in the cytosol. DGTP:pyruvate 2-O-phosphotransferase, cytosol (EC 2.7.1.40), encoded by k141_1494_134.
- ATP + Reduced FMN => DATP + FMN C17H19N4O9P + H2O in the cytosol. ANTDR, encoded by k141_1994_25.
- ADP + ATP + 4 H+ => P1,P3-Bis(5-adenosyl) triphosphate + Diphosphate in the cytosol. AP3S, encoded by k141_2609_46.
- H2O + P1,P3-Bis(5-adenosyl) triphosphate => ADP + AMP + 5 H+ in the cytosol. TPHAP, no gene assigned.
- ATP + Deoxyguanosine => ADP + DGMP + H+ in the cytosol. Deoxyguanosine kinase (EC 2.7.1.113, 2.7.1.145, 2.7.1.74), encoded by k141_2219_2.
- ATP + GTP + 6 H+ => AMP + PppGpp in the cytosol. GDPDPKE, encoded by k141_1494_190.
- H2O + PppGpp => GTP + 7 H+ + Diphosphate in the cytosol. PPGPPDPE, encoded by k141_1494_190.
- ATP + IDP <=> ADP + ITP in the cytosol. Nucleoside diphosphate kinase  ATPIDP (EC 2.7.4.6), encoded by k141_1293_3.
- Reduced FMN + GTP => DGTP + FMN C17H19N4O9P + H2O in the cytosol. RNTR2_2, encoded by k141_1994_25.
- DADP + H+ + Phosphoenolpyruvate => DATP + Pyruvate in the cytosol. DATP:pyruvate O2-phosphotransferase Purine metabolism EC:2.7.1.40, encoded by k141_1494_134.

Genes: k141_1494_134, k141_1994_25, k141_2609_46, k141_2219_2, k141_1494_190, k141_1293_3